Lactobacillus sp. UMNPBX6 (Tjmoutinho/Lactobacillus): Vitamin B6 metabolism
Organism: Lactobacillus sp. UMNPBX6
6 reactions and 4 genes.
The model file names no subsystems; reactions are grouped by the subsystem or pathway that their identifiers have in BiGG, VMH, KEGG or MetaCyc, so a group may be only a fragment of its pathway.

1. D-erythrose 4-phosphate:NAD+ oxidoreductase (rxn01331_c), EC 1.2.1.72
   H2O + NAD + D-Erythrose4-phosphate -> NADH + 2 H+ + 4-Phosphoerythronate  (cytosol)
   Genes: 2042041_._3_._peg_._1285

2. ATP:pyridoxal 5'-phosphotransferase (rxn00124_c), EC 2.7.1.35
   ATP + Pyridoxal <-> ADP + Pyridoxal phosphate + H+  (cytosol)
   Genes: 2042041_._3_._peg_._893 or 2042041_._3_._peg_._1173

3. O-Phospho-4-hydroxy-L-threonine phospho-lyase (adding water) (rxn03446_c), EC 4.2.3.1
   H2O + 4-(Phosphonooxy)-threonine -> Phosphate + 4-Hydroxy-L-threonine  (cytosol)
   Genes: 2042041_._3_._peg_._517

4. ATP:pyridoxine 5'-phosphotransferase (rxn01396_c), EC 2.7.1.-, 2.7.1.35
   ATP + Pyridoxol <-> ADP + H+ + Pyridoxine phosphate  (cytosol)
   Genes: 2042041_._3_._peg_._893 or 2042041_._3_._peg_._1173

5. ATP:pyridoxal 5'-phosphotransferase (rxn01807_c), EC 2.7.1.35
   ATP + PM <-> ADP + H+ + Pyridoxamine phosphate  (cytosol)
   Genes: 2042041_._3_._peg_._893 or 2042041_._3_._peg_._1173

6. Pyridoxal 5-phosphate synthase (rxn05144_c)
   L-Glutamine + Glyceraldehyde3-phosphate + D-Ribulose5-phosphate -> 3 H2O + Phosphate + Pyridoxal phosphate + L-Glutamate + H+  (cytosol)